One subsystem of KBase model GCF_000023585.1, a genome-scale metabolic model of Paenibacillus sp. JDR-2: 5 reactions and 6 genes.
The model file names no subsystems; reactions are grouped by the subsystem or pathway that their identifiers have in BiGG, VMH, KEGG or MetaCyc, so a group may be only a fragment of its pathway.

1. (2R)-O-phospho-3-sulfolactate sulfo-lyase, EC 4.4.1.19
   Phosphoenolpyruvate + Sulfite => (2R)-Phosphosulfolactate  (cytosol)
   Genes: PJDR2_RS11670

2. D-arabino-hex-3-ulose-6-phosphate isomerase, EC 5.3.1.27
   D-arabino-6-Phospho-hex-3-ulose <=> D-fructose-6-phosphate  (cytosol)
   Genes: PJDR2_RS06220

3. ATP:D-fructose-6-phosphate 1-phosphotransferase, EC 2.7.1.11
   ATP + D-fructose-6-phosphate <=> ADP + H+ + D-fructose-1,6-bisphosphate  (cytosol)
   Genes: PJDR2_RS10840

4. D-Fructose-1,6-bisphosphate 1-phosphohydrolase, EC 3.1.3.11
   H2O + D-fructose-1,6-bisphosphate => Phosphate + D-fructose-6-phosphate  (cytosol)
   Genes: PJDR2_RS06375 or PJDR2_RS16565

5. D-fructose-1,6-bisphosphate D-glyceraldehyde-3-phosphate-lyase (glycerone-phosphate-forming), EC 4.1.2.13
   D-fructose-1,6-bisphosphate <=> Glycerone-phosphate + Glyceraldehyde3-phosphate  (cytosol)
   Genes: PJDR2_RS30440

Genes: PJDR2_RS10840, PJDR2_RS06375, PJDR2_RS16565, PJDR2_RS30440, PJDR2_RS11670, PJDR2_RS06220

Subsystem: Methane metabolism